A KEGG organism pathway
Organism: Bacillus sp. BS34A (Prokaryotes > Bacteria > Bacilli > Bacillus)
Genes are placed on KEGG's reference pathway by orthology. The organism may not use every step.

Reactions:
Chloroacetic acid => Glycolate. Chloroacetic acid + H2O <=> Glycolate + Hydrochloric acid (R05287, EC 3.8.1.2). Catalysed by 2-haloacid dehalogenase: yfnB (BS34A_08330).
4-Chlorocatechol => 5-Chloro-2-hydroxymuconic semialdehyde. 4-Chlorocatechol + Oxygen <=> 5-Chloro-2-hydroxymuconic semialdehyde (R05406, EC 1.13.11.2). Catalysed by catechol 2,3-dioxygenase: catE (BS34A_09210).

This pathway is Chlorocyclohexane and chlorobenzene degradation - Bacillus sp. BS34A.
KEGG pathway bacl00361
Class: Metabolism > Xenobiotics biodegradation and metabolism
